. (ModelSEED/MicrobiomeNotebooks): Pentose phosphate pathway
Organism: Eshraghiella crossota DSM 2876
7 reactions and 7 genes.
The model file names no subsystems; reactions are grouped by the subsystem or pathway that their identifiers have in BiGG, VMH, KEGG or MetaCyc, so a group may be only a fragment of its pathway.

1. 2-Deoxy-D-ribose 1-phosphate 1,5-phosphomutase (rxn01986_c0), EC 5.4.2.7
   deoxyribose-1-phosphate ⇌ deoxyribose-5-phosphate  (cytosol)
   Genes: HIHCLH_07175

2. 2-deoxy-D-ribose-5-phosphate acetaldehyde-lyase (D-glyceraldehyde-3-phosphate-forming) (rxn00784_c0), EC 4.1.2.4
   deoxyribose-5-phosphate ⇌ Acetaldehyde + Glyceraldehyde3-phosphate  (cytosol)
   Genes: HIHCLH_00540

3. Sedoheptulose-7-phosphate:D-glyceraldehyde-3-phosphate glycolaldehyde transferase (rxn01200_c0), EC 2.2.1.1
   Glyceraldehyde3-phosphate + Sedoheptulose7-phosphate ⇌ ribose-5-phosphate + D-Xylulose5-phosphate  (cytosol)
   Genes: HIHCLH_00650

4. D-ribose-5-phosphate aldose-ketose-isomerase (rxn00777_c0), EC 5.3.1.6
   ribose-5-phosphate ⇌ D-Ribulose5-phosphate  (cytosol)
   Genes: HIHCLH_11585

5. D-Ribulose-5-phosphate 3-epimerase (rxn01116_c0), EC 5.1.3.1
   D-Ribulose5-phosphate ⇌ D-Xylulose5-phosphate  (cytosol)
   Genes: HIHCLH_08335

6. ATP:D-ribose-5-phosphate diphosphotransferase (rxn00770_c0), EC 2.7.6.1
   ATP + ribose-5-phosphate ⇌ AMP + H+ + PRPP  (cytosol)
   Genes: HIHCLH_06210 or HIHCLH_11515

7. D-Ribose 1,5-phosphomutase (rxn00778_c0), EC 5.4.2.2, 5.4.2.7
   Ribose 1-phosphate ⇌ ribose-5-phosphate  (cytosol)
   Genes: HIHCLH_07175

Genes: HIHCLH_11585, HIHCLH_08335, HIHCLH_07175, HIHCLH_00540, HIHCLH_06210, HIHCLH_11515, HIHCLH_00650